Biosynthesis of ansamycins in Aquifex aeolicus (strain VF5)
Subsystem of Path2Models BMID000000141549, a genome-scale metabolic model of Aquifex aeolicus (strain VF5). It holds 1 reaction and 1 gene.
The model assigns no subsystems; reactions are grouped by the KEGG pathway of their KEGG reaction, so a group may be only a fragment of its pathway. Arrows are two-way because the pipeline did not curate directions.

- sedoheptulose 7-phosphate(2-) + 1-deoxy-1-imino-D-erythrose 4-phosphate <-> 3-amino-3-deoxy-D-fructose 6-phosphate + D-ribose 5-phosphate in the intracellular. sedoheptulose-7-phosphate:D-glyceraldehyde-3-phosphate glycolaldehydetransferase (EC 2.2.1.-, 2.2.1.1), encoded by aq_1765.